modelSCE_PH20 (edkerk/pcSecYeastSpecies): Reactions with no subsystem (part 3 of 132)
Organism: Saccharomyces cerevisiae S288C
21264 reactions and 874 genes.

reaction | equation | compartment | EC | gene rule | PMID
r_0567_2: indole-3-pyruvate decarboxylase | H+ + indole-3-pyruvate -> CO2 + indol-3-ylacetaldehyde | cytoplasm | - | PDC1 | -
r_0567_3: indole-3-pyruvate decarboxylase | H+ + indole-3-pyruvate -> CO2 + indol-3-ylacetaldehyde | cytoplasm | - | PDC5 | -
r_0476: glutamine synthetase | ammonium + L-glutamate + ATP -> H+ + phosphate + L-glutamine + ADP | cytoplasm | - | GLN1 | -
r_0203: anthranilate synthase | chorismate + L-glutamine -> pyruvate + H+ + L-glutamate + anthranilate | cytoplasm | - | TRP2 and TRP3 | -
r_0538: histidinol-phosphate transaminase | L-glutamate + 3-(imidazol-4-yl)-2-oxopropyl dihydrogen phosphate -> 2-oxoglutarate + L-histidinol phosphate | cytoplasm | - | HIS5 | -
r_1063_rvs: tyrosine transaminase | 2-oxoglutarate + L-tyrosine -> L-glutamate + 3-(4-hydroxyphenyl)pyruvate | cytoplasm | - | ARO8 | -
r_2119_fwd: tyrosine transaminase | L-alanine + 3-(4-hydroxyphenyl)pyruvate -> pyruvate + L-tyrosine | cytoplasm | - | ARO9 | -
r_1066: tyrosyl-tRNA synthetase | ATP + L-tyrosine + tRNA(Tyr) -> AMP + diphosphate + Tyr-tRNA(Tyr) | cytoplasm | - | TYS1 | -
r_YAL038W_peptide_translation | 2006 H2O + 1003 ATP + 1003 GTP + 43 Ala-tRNA(Ala) + 24 Arg-tRNA(Arg) + 26 Asn-tRNA(Asn) + 32 Asp-tRNA(Asp) + 7 Cys-tRNA(Cys) + 10 Gln-tRNA(Gln) + 28 Glu-tRNA(Glu) + 34 Gly-tRNA(Gly) + 7 His-tRNA(His) + 37 Ile-tRNA(Ile) + 35 Leu-tRNA(Leu) + 37 Lys-tRNA(Lys) + 12 Met-tRNA(Met) + 15 Phe-tRNA(Phe) + 25 Pro-tRNA(Pro) + 27 Ser-tRNA(Ser) + 38 Thr-tRNA(Thr) + Trp-tRNA(Trp) + 15 Tyr-tRNA(Tyr) + 48 Val-tRNA(Val) -> 2006 H+ + 2006 phosphate + 1003 ADP + 1003 GDP + 43 tRNA(Ala) + 24 tRNA(Arg) + 26 tRNA(Asn) + 32 tRNA(Asp) + 7 tRNA(Cys) + 10 tRNA(Gln) + 28 tRNA(Glu) + 34 tRNA(Gly) + 7 tRNA(His) + 37 tRNA(Ile) + 35 tRNA(Leu) + 37 tRNA(Lys) + 12 tRNA(Met) + 15 tRNA(Phe) + 25 tRNA(Pro) + 27 tRNA(Ser) + 38 tRNA(Thr) + tRNA(Trp) + 15 tRNA(Tyr) + 48 tRNA(Val) + YAL038W_peptide | cytoplasm | - | - | -
YAL038W_folding_c: YAL038W folding into c | YAL038W_peptide -> YAL038W_folding | cytoplasm | - | - | -
r_0962_1_complex_formation | 4 YAL038W_folding -> r_0962_1_complex | cytoplasm | - | - | -
YAL038W_misfold_c: YAL038W Misfolding | YAL038W_folding -> YAL038W_misfolding | cytoplasm | - | - | -
YAL038W_degradation_misfolding_c: YAL038W Misfolding | YAL038W_misfolding -> YAL038W_subunit | cytoplasm | - | - | -
r_YAL038W_subunit_degradation | 650 H2O + 650 ATP + YAL038W_subunit -> 650 H+ + 650 phosphate + 28 L-glutamate + 12 L-methionine + 43 L-alanine + 10 L-glutamine + 650 ADP + 32 L-aspartate + 34 L-glycine + 24 L-arginine + 26 L-asparagine + 27 L-serine + 7 L-cysteine + 7 L-histidine + 37 L-isoleucine + 25 L-proline + 38 L-threonine + L-tryptophan + 15 L-tyrosine + 35 L-leucine + 37 L-lysine + 15 L-phenylalanine + 48 L-valine | cytoplasm | - | - | -
r_4226_fwd: L-Alanine:2-oxoglutarate aminotransferase | 2-oxoglutarate + L-alanine -> pyruvate + L-glutamate | cytoplasm | - | ALT2 | -
r_0663_rvs: isoleucine transaminase | L-glutamate + (S)-3-methyl-2-oxopentanoate -> 2-oxoglutarate + L-isoleucine | cytoplasm | - | BAT2 | -
r_1087_fwd: valine transaminase | 2-oxoglutarate + L-valine -> L-glutamate + 3-methyl-2-oxobutanoate | cytoplasm | - | BAT2 | -
r_0062_1: 3-methyl-2-oxobutanoate decarboxylase | H+ + 3-methyl-2-oxobutanoate -> CO2 + isobutyraldehyde | cytoplasm | - | PDC6 | -
r_0182_1: aldehyde dehydrogenase (isobutyl alcohol, NAD) | H+ + NADH + isobutyraldehyde -> NAD + isobutanol | cytoplasm | - | ADH5 | -
r_0182_2: aldehyde dehydrogenase (isobutyl alcohol, NAD) | H+ + NADH + isobutyraldehyde -> NAD + isobutanol | cytoplasm | - | SFA1 | -
r_0182_3: aldehyde dehydrogenase (isobutyl alcohol, NAD) | H+ + NADH + isobutyraldehyde -> NAD + isobutanol | cytoplasm | - | ADH1 | -
r_0184_1: aldehyde dehydrogenase (isobutyl alcohol, NADP) | H+ + NADPH + isobutyraldehyde -> NADP(+) + isobutanol | cytoplasm | - | ADH7 | -
r_0184_2: aldehyde dehydrogenase (isobutyl alcohol, NADP) | H+ + NADPH + isobutyraldehyde -> NADP(+) + isobutanol | cytoplasm | - | ADH6 | -
r_0062_2: 3-methyl-2-oxobutanoate decarboxylase | H+ + 3-methyl-2-oxobutanoate -> CO2 + isobutyraldehyde | cytoplasm | - | PDC1 | -
r_0062_3: 3-methyl-2-oxobutanoate decarboxylase | H+ + 3-methyl-2-oxobutanoate -> CO2 + isobutyraldehyde | cytoplasm | - | PDC5 | -
r_1087_rvs: valine transaminase | L-glutamate + 3-methyl-2-oxobutanoate -> 2-oxoglutarate + L-valine | cytoplasm | - | BAT2 | -
r_4260_rvs: Deaminated glutathione amidase (dGSH amidase) (EC 3.5.1.-) (Nitrilase homolog 1) | 2-oxoglutarate + L-cysteinylglycine -> H2O + N-(4-oxoglutarate)-L-cysteinylglycine | cytoplasm | - | NIT2 | -
r_4260_fwd: Deaminated glutathione amidase (dGSH amidase) (EC 3.5.1.-) (Nitrilase homolog 1) | H2O + N-(4-oxoglutarate)-L-cysteinylglycine -> 2-oxoglutarate + L-cysteinylglycine | cytoplasm | - | NIT2 | -
r_4336_rvs: Monoamide of a dicarboxylic acid amidohydrolase | ammonium + 2-oxoglutarate -> H2O + 2-Oxoglutaramate | cytoplasm | - | NIT3 | -
r_4336_fwd: Monoamide of a dicarboxylic acid amidohydrolase | H2O + 2-Oxoglutaramate -> ammonium + 2-oxoglutarate | cytoplasm | - | NIT3 | -
r_4570: phosphoglycerate dehydrogenase | NAD + 2-hydroxyglutarate <-> H+ + NADH + 2-oxoglutarate | cytoplasm | - | - | -
r_4572: beta-alanine:2-oxoglutarate aminotransferase | 2-oxoglutarate + beta-alanine <-> L-glutamate + 3-oxopropanoate | cytoplasm | - | - | -
r_0918: phosphoserine transaminase | L-glutamate + 3-phospho-hydroxypyruvate -> 2-oxoglutarate + 3-phospho-serine | cytoplasm | - | SER1 | -
r_0917: phosphoserine phosphatase (L-serine) | H2O + 3-phospho-serine -> phosphate + L-serine | cytoplasm | - | SER2 | -
r_0689: L-serine deaminase | L-serine -> pyruvate + ammonium | cytoplasm | - | CHA1 | -
r_0959_2: pyruvate decarboxylase | pyruvate + H+ -> CO2 + acetaldehyde | cytoplasm | - | PDC1 | -
r_0959_3: pyruvate decarboxylase | pyruvate + H+ -> CO2 + acetaldehyde | cytoplasm | - | PDC5 | -
r_2112_fwd: kynurenine aminotransferase | pyruvate + L-kynurenine -> L-alanine + kynurenic acid | cytoplasm | - | BNA3 | -
r_2113: spontaneous kynurenic acid to quinaldic acid | kynurenic acid -> quinaldic acid | cytoplasm | - | - | -
r_2117_fwd: phenylalanine transaminase | pyruvate + L-phenylalanine -> L-alanine + keto-phenylpyruvate | cytoplasm | - | ARO9 | -
r_0854: phenylpyruvate decarboxylase | H+ + keto-phenylpyruvate -> CO2 + phenylacetaldehyde | cytoplasm | - | ARO10 | -
r_0169_1: aldehyde dehydrogenase (2-phenylethanol, NAD) | H+ + NADH + phenylacetaldehyde -> NAD + 2-phenylethanol | cytoplasm | - | ADH5 | -
r_0169_2: aldehyde dehydrogenase (2-phenylethanol, NAD) | H+ + NADH + phenylacetaldehyde -> NAD + 2-phenylethanol | cytoplasm | - | SFA1 | -
r_0169_3: aldehyde dehydrogenase (2-phenylethanol, NAD) | H+ + NADH + phenylacetaldehyde -> NAD + 2-phenylethanol | cytoplasm | - | ADH1 | -
r_0171_1: aldehyde dehydrogenase (2-phenylethanol, NADP) | H+ + NADPH + phenylacetaldehyde -> NADP(+) + 2-phenylethanol | cytoplasm | - | ADH7 | -
r_0171_2: aldehyde dehydrogenase (2-phenylethanol, NADP) | H+ + NADPH + phenylacetaldehyde -> NADP(+) + 2-phenylethanol | cytoplasm | - | ADH6 | -
r_0185_1: aldehyde dehydrogenase (phenylacetaldehyde, NAD) | NAD + H2O + phenylacetaldehyde -> 2 H+ + NADH + phenylacetic acid | cytoplasm | - | ALD3 | -
r_4227_rvs: 2-phenylacetamide amidohydrolase | ammonium + phenylacetic acid -> H2O + 2-Phenylacetamide | cytoplasm | - | AMD2 | -
r_4227_fwd: 2-phenylacetamide amidohydrolase | H2O + 2-Phenylacetamide -> ammonium + phenylacetic acid | cytoplasm | - | AMD2 | -
r_4568: R06790 | H+ + phenylacetic acid -> 4-hydroxyphenyl acetate | cytoplasm | - | - | -
r_0185_2: aldehyde dehydrogenase (phenylacetaldehyde, NAD) | NAD + H2O + phenylacetaldehyde -> 2 H+ + NADH + phenylacetic acid | cytoplasm | - | ALD2 | -
r_2118: tryptophan transaminase | L-tryptophan + keto-phenylpyruvate -> indole-3-pyruvate + L-phenylalanine | cytoplasm | - | ARO9 | -
r_0852: phenylalanyl-tRNA synthetase | ATP + L-phenylalanine + tRNA(Phe) -> AMP + diphosphate + Phe-tRNA(Phe) | cytoplasm | - | FRS2 and FRS1 | -
r_YAL039C_peptide_translation | 1082 H2O + 541 ATP + 541 GTP + 13 Ala-tRNA(Ala) + 13 Arg-tRNA(Arg) + 10 Asn-tRNA(Asn) + 19 Asp-tRNA(Asp) + 4 Cys-tRNA(Cys) + 12 Gln-tRNA(Gln) + 18 Glu-tRNA(Glu) + 20 Gly-tRNA(Gly) + 8 His-tRNA(His) + 7 Ile-tRNA(Ile) + 17 Leu-tRNA(Leu) + 14 Lys-tRNA(Lys) + 15 Met-tRNA(Met) + 11 Phe-tRNA(Phe) + 25 Pro-tRNA(Pro) + 29 Ser-tRNA(Ser) + 7 Thr-tRNA(Thr) + 7 Trp-tRNA(Trp) + 4 Tyr-tRNA(Tyr) + 17 Val-tRNA(Val) -> 1082 H+ + 1082 phosphate + 541 ADP + 541 GDP + 13 tRNA(Ala) + 13 tRNA(Arg) + 10 tRNA(Asn) + 19 tRNA(Asp) + 4 tRNA(Cys) + 12 tRNA(Gln) + 18 tRNA(Glu) + 20 tRNA(Gly) + 8 tRNA(His) + 7 tRNA(Ile) + 17 tRNA(Leu) + 14 tRNA(Lys) + 15 tRNA(Met) + 11 tRNA(Phe) + 25 tRNA(Pro) + 29 tRNA(Ser) + 7 tRNA(Thr) + 7 tRNA(Trp) + 4 tRNA(Tyr) + 17 tRNA(Val) + YAL039C_peptide | cytoplasm | - | - | -
r_0701: leucyl-tRNA synthetase | ATP + L-leucine + tRNA(Leu) -> AMP + diphosphate + Leu-tRNA(Leu) | cytoplasm | - | CDC60 | -
r_YAL044C_peptide_translation | 686 H2O + 343 ATP + 343 GTP + 10 Ala-tRNA(Ala) + 5 Arg-tRNA(Arg) + 9 Asn-tRNA(Asn) + 8 Asp-tRNA(Asp) + 8 Gln-tRNA(Gln) + 17 Glu-tRNA(Glu) + 14 Gly-tRNA(Gly) + 3 His-tRNA(His) + 6 Ile-tRNA(Ile) + 16 Leu-tRNA(Leu) + 9 Lys-tRNA(Lys) + 6 Met-tRNA(Met) + 3 Phe-tRNA(Phe) + 7 Pro-tRNA(Pro) + 12 Ser-tRNA(Ser) + 14 Thr-tRNA(Thr) + 3 Trp-tRNA(Trp) + 6 Tyr-tRNA(Tyr) + 15 Val-tRNA(Val) -> 686 H+ + 686 phosphate + 343 ADP + 343 GDP + 10 tRNA(Ala) + 5 tRNA(Arg) + 9 tRNA(Asn) + 8 tRNA(Asp) + 8 tRNA(Gln) + 17 tRNA(Glu) + 14 tRNA(Gly) + 3 tRNA(His) + 6 tRNA(Ile) + 16 tRNA(Leu) + 9 tRNA(Lys) + 6 tRNA(Met) + 3 tRNA(Phe) + 7 tRNA(Pro) + 12 tRNA(Ser) + 14 tRNA(Thr) + 3 tRNA(Trp) + 6 tRNA(Tyr) + 15 tRNA(Val) + YAL044C_peptide | cytoplasm | - | - | -
r_0711: lysyl-tRNA synthetase | ATP + L-lysine + tRNA(Lys) -> AMP + diphosphate + Lys-tRNA(Lys) | cytoplasm | - | KRS1 | -
r_YAL053W_peptide_translation | 3138 H2O + 1569 ATP + 1569 GTP + 63 Ala-tRNA(Ala) + 27 Arg-tRNA(Arg) + 58 Asn-tRNA(Asn) + 36 Asp-tRNA(Asp) + 10 Cys-tRNA(Cys) + 30 Gln-tRNA(Gln) + 23 Glu-tRNA(Glu) + 30 Gly-tRNA(Gly) + 5 His-tRNA(His) + 51 Ile-tRNA(Ile) + 85 Leu-tRNA(Leu) + 35 Lys-tRNA(Lys) + 16 Met-tRNA(Met) + 62 Phe-tRNA(Phe) + 26 Pro-tRNA(Pro) + 72 Ser-tRNA(Ser) + 56 Thr-tRNA(Thr) + 9 Trp-tRNA(Trp) + 27 Tyr-tRNA(Tyr) + 63 Val-tRNA(Val) -> 3138 H+ + 3138 phosphate + 1569 ADP + 1569 GDP + 63 tRNA(Ala) + 27 tRNA(Arg) + 58 tRNA(Asn) + 36 tRNA(Asp) + 10 tRNA(Cys) + 30 tRNA(Gln) + 23 tRNA(Glu) + 30 tRNA(Gly) + 5 tRNA(His) + 51 tRNA(Ile) + 85 tRNA(Leu) + 35 tRNA(Lys) + 16 tRNA(Met) + 62 tRNA(Phe) + 26 tRNA(Pro) + 72 tRNA(Ser) + 56 tRNA(Thr) + 9 tRNA(Trp) + 27 tRNA(Tyr) + 63 tRNA(Val) + YAL053W_peptide | cytoplasm | - | - | -
YAL053W_co_translation_TC_sec_SRPC_complex: YAL053W signal peptide recognition | YAL053W_peptide -> YAL053W_translocate_1 | cytoplasm | - | - | -
YAL053W_co_translation_TC_sec_SRC_complex: YAL053W signal peptide recognition | YAL053W_translocate_1 -> YAL053W_translocate_2 | cytoplasm | - | - | -
YAL053W_co_translation_TC_sec_SEC61C_complex: Biding of YAL053W-SRPC-SRC to the translocator SEC61C SRCPC and SRC dissociation | 2 H2O + 2 GTP + YAL053W_translocate_2 -> H+ + 2 phosphate + 2 GDP + YAL053W_translocate_3 | cytoplasm | - | - | -
YAL053W_co_translation_TC_sec_SSH1C_complex: Biding of YAL053W-SRPC-SRC to the translocator SEC61C alternative SRCPC and SRC dissociation | 2 H2O + 2 GTP + YAL053W_translocate_2 -> H+ + 2 phosphate + 2 GDP + YAL053W_translocate_3 | cytoplasm | - | - | -
r_0995_1: seryl-tRNA synthetase | ATP + L-serine + tRNA(Ser) -> AMP + diphosphate + Ser-tRNA(Ser) | cytoplasm | - | SES1 | -
r_YAL054C_peptide_translation | 2858 H2O + 1429 ATP + 1429 GTP + 56 Ala-tRNA(Ala) + 30 Arg-tRNA(Arg) + 23 Asn-tRNA(Asn) + 48 Asp-tRNA(Asp) + 7 Cys-tRNA(Cys) + 22 Gln-tRNA(Gln) + 38 Glu-tRNA(Glu) + 50 Gly-tRNA(Gly) + 20 His-tRNA(His) + 44 Ile-tRNA(Ile) + 58 Leu-tRNA(Leu) + 47 Lys-tRNA(Lys) + 9 Met-tRNA(Met) + 26 Phe-tRNA(Phe) + 40 Pro-tRNA(Pro) + 51 Ser-tRNA(Ser) + 47 Thr-tRNA(Thr) + 12 Trp-tRNA(Trp) + 31 Tyr-tRNA(Tyr) + 55 Val-tRNA(Val) -> 2858 H+ + 2858 phosphate + 1429 ADP + 1429 GDP + 56 tRNA(Ala) + 30 tRNA(Arg) + 23 tRNA(Asn) + 48 tRNA(Asp) + 7 tRNA(Cys) + 22 tRNA(Gln) + 38 tRNA(Glu) + 50 tRNA(Gly) + 20 tRNA(His) + 44 tRNA(Ile) + 58 tRNA(Leu) + 47 tRNA(Lys) + 9 tRNA(Met) + 26 tRNA(Phe) + 40 tRNA(Pro) + 51 tRNA(Ser) + 47 tRNA(Thr) + 12 tRNA(Trp) + 31 tRNA(Tyr) + 55 tRNA(Val) + YAL054C_peptide | cytoplasm | - | - | -
YAL054C_folding_c: YAL054C folding into c | YAL054C_peptide -> YAL054C_folding | cytoplasm | - | - | -
r_0112_1_complex_formation | 3 YAL054C_folding -> r_0112_1_complex | cytoplasm | - | - | -
r_0113_complex_formation | 3 YAL054C_folding -> r_0113_complex | cytoplasm | - | - | -
YAL054C_misfold_c: YAL054C Misfolding | YAL054C_folding -> YAL054C_misfolding | cytoplasm | - | - | -
YAL054C_degradation_misfolding_c: YAL054C Misfolding | YAL054C_misfolding -> YAL054C_subunit | cytoplasm | - | - | -
r_YAL054C_subunit_degradation | 926 H2O + 926 ATP + YAL054C_subunit -> 926 H+ + 926 phosphate + 38 L-glutamate + 9 L-methionine + 56 L-alanine + 22 L-glutamine + 926 ADP + 48 L-aspartate + 50 L-glycine + 30 L-arginine + 23 L-asparagine + 51 L-serine + 7 L-cysteine + 20 L-histidine + 44 L-isoleucine + 40 L-proline + 47 L-threonine + 12 L-tryptophan + 31 L-tyrosine + 58 L-leucine + 47 L-lysine + 26 L-phenylalanine + 55 L-valine | cytoplasm | - | - | -
r_0206: arginase | H2O + L-arginine -> urea + ornithine | cytoplasm | - | CAR1 | -
r_0816: ornithine carbamoyltransferase | ornithine + carbamoyl phosphate -> H+ + phosphate + L-citrulline | cytoplasm | - | ARG3 | -
r_0208_fwd: argininosuccinate synthase | ATP + L-aspartate + L-citrulline -> H+ + AMP + diphosphate + (N(omega)-L-arginino)succinic acid | cytoplasm | - | ARG1 | -
r_0208_rvs: argininosuccinate synthase | H+ + AMP + diphosphate + (N(omega)-L-arginino)succinic acid -> ATP + L-aspartate + L-citrulline | cytoplasm | - | ARG1 | -
r_0211_1: asparagine synthase (glutamine-hydrolysing) | H2O + L-glutamine + ATP + L-aspartate -> H+ + L-glutamate + AMP + diphosphate + L-asparagine | cytoplasm | - | ASN2 | -
r_0679: L-asparaginase | H2O + L-asparagine -> ammonium + L-aspartate | cytoplasm | - | ASP1 | -
r_0211_2: asparagine synthase (glutamine-hydrolysing) | H2O + L-glutamine + ATP + L-aspartate -> H+ + L-glutamate + AMP + diphosphate + L-asparagine | cytoplasm | - | ASN1 | -
r_0989: saccharopine dehydrogenase (NADP, L-glutamate forming) | H+ + NADPH + L-glutamate + L-allysine -> H2O + NADP(+) + L-saccharopine | cytoplasm | - | LYS9 | -
r_0988: saccharopine dehydrogenase (NAD, L-lysine forming) | NAD + H2O + L-saccharopine -> H+ + NADH + 2-oxoglutarate + L-lysine | cytoplasm | - | LYS1 | -
r_1031_1_fwd: tetrahydrofolate:L-glutamate gamma-ligase (ADP-forming) | L-glutamate + ATP + THF -> H+ + phosphate + ADP + 5,6,7,8-tetrahydrofolyl-L-glutamic acid | cytoplasm | - | RMA1 | -
r_1031_1_rvs: tetrahydrofolate:L-glutamate gamma-ligase (ADP-forming) | H+ + phosphate + ADP + 5,6,7,8-tetrahydrofolyl-L-glutamic acid -> L-glutamate + ATP + THF | cytoplasm | - | RMA1 | -
r_1031_2_fwd: tetrahydrofolate:L-glutamate gamma-ligase (ADP-forming) | L-glutamate + ATP + THF -> H+ + phosphate + ADP + 5,6,7,8-tetrahydrofolyl-L-glutamic acid | cytoplasm | - | MET7 | -
r_1031_2_rvs: tetrahydrofolate:L-glutamate gamma-ligase (ADP-forming) | H+ + phosphate + ADP + 5,6,7,8-tetrahydrofolyl-L-glutamic acid -> L-glutamate + ATP + THF | cytoplasm | - | MET7 | -
r_4211_2_rvs: D-ribose 5-phosphate,D-glyceraldehyde 3-phosphate pyridoxal 5-phosphate-lyase (glutamine-hydrolyzing) | H+ + 3 H2O + phosphate + L-glutamate + pyridoxal 5'-phosphate -> L-glutamine + glyceraldehyde 3-phosphate + aldehydo-D-ribose 5-phosphate | cytoplasm | - | SNO2 | - Closed in the default model.
r_1048_2_fwd: transaldolase | glyceraldehyde 3-phosphate + sedoheptulose 7-phosphate -> D-erythrose 4-phosphate + D-fructose 6-phosphate | cytoplasm | - | TAL1 | -
r_0990_rvs: sedoheptulose 1,7-bisphosphate D-glyceraldehyde-3-phosphate-lyase | D-erythrose 4-phosphate + dihydroxyacetone phosphate -> sedoheptulose 1,7-bisphosphate | cytoplasm | - | FBA1 | -
r_0990_fwd: sedoheptulose 1,7-bisphosphate D-glyceraldehyde-3-phosphate-lyase | sedoheptulose 1,7-bisphosphate -> D-erythrose 4-phosphate + dihydroxyacetone phosphate | cytoplasm | - | FBA1 | -
r_1048_1_rvs: transaldolase | D-erythrose 4-phosphate + D-fructose 6-phosphate -> glyceraldehyde 3-phosphate + sedoheptulose 7-phosphate | cytoplasm | - | NQM1 | -
r_1049_1_rvs: transketolase 1 | glyceraldehyde 3-phosphate + sedoheptulose 7-phosphate -> ribose-5-phosphate + D-xylulose 5-phosphate | cytoplasm | - | TKL2 | -
r_0984_rvs: ribulose 5-phosphate 3-epimerase | D-xylulose 5-phosphate -> D-ribulose 5-phosphate | cytoplasm | - | RPE1 | -
r_0984_fwd: ribulose 5-phosphate 3-epimerase | D-ribulose 5-phosphate -> D-xylulose 5-phosphate | cytoplasm | - | RPE1 | -
r_1049_1_fwd: transketolase 1 | ribose-5-phosphate + D-xylulose 5-phosphate -> glyceraldehyde 3-phosphate + sedoheptulose 7-phosphate | cytoplasm | - | TKL2 | -
r_1049_2_rvs: transketolase 1 | glyceraldehyde 3-phosphate + sedoheptulose 7-phosphate -> ribose-5-phosphate + D-xylulose 5-phosphate | cytoplasm | - | TKL1 | -
r_1049_2_fwd: transketolase 1 | ribose-5-phosphate + D-xylulose 5-phosphate -> glyceraldehyde 3-phosphate + sedoheptulose 7-phosphate | cytoplasm | - | TKL1 | -
r_1050_1_rvs: transketolase 2 | D-fructose 6-phosphate + glyceraldehyde 3-phosphate -> D-erythrose 4-phosphate + D-xylulose 5-phosphate | cytoplasm | - | TKL2 | -
r_1048_2_rvs: transaldolase | D-erythrose 4-phosphate + D-fructose 6-phosphate -> glyceraldehyde 3-phosphate + sedoheptulose 7-phosphate | cytoplasm | - | TAL1 | -
r_1050_2_rvs: transketolase 2 | D-fructose 6-phosphate + glyceraldehyde 3-phosphate -> D-erythrose 4-phosphate + D-xylulose 5-phosphate | cytoplasm | - | TKL1 | -
r_1050_1_fwd: transketolase 2 | D-erythrose 4-phosphate + D-xylulose 5-phosphate -> D-fructose 6-phosphate + glyceraldehyde 3-phosphate | cytoplasm | - | TKL2 | -
r_0477_1: glutamine-fructose-6-phosphate transaminase | L-glutamine + D-fructose 6-phosphate -> L-glutamate + alpha-D-glucosamine 6-phosphate | cytoplasm | - | YMR084W | -
r_0465: glucosamine-6-phosphate deaminase | H2O + alpha-D-glucosamine 6-phosphate -> ammonium + D-fructose 6-phosphate | cytoplasm | - | - | -
r_0477_2: glutamine-fructose-6-phosphate transaminase | L-glutamine + D-fructose 6-phosphate -> L-glutamate + alpha-D-glucosamine 6-phosphate | cytoplasm | - | GFA1 | -
r_0760_fwd: N-acetylglucosamine-6-phosphate synthase | acetyl-CoA + alpha-D-glucosamine 6-phosphate -> H+ + CoA + N-acetyl-D-glucosamine 6-phosphate | cytoplasm | - | GNA1 | -
r_0760_rvs: N-acetylglucosamine-6-phosphate synthase | H+ + CoA + N-acetyl-D-glucosamine 6-phosphate -> acetyl-CoA + alpha-D-glucosamine 6-phosphate | cytoplasm | - | GNA1 | -
r_0559: hydroxymethylglutaryl CoA synthase | H2O + acetyl-CoA + acetoacetyl-CoA -> H+ + CoA + 3-hydroxy-3-methylglutaryl-CoA | cytoplasm | - | ERG13 | -
r_0558_1: hydroxymethylglutaryl CoA reductase | 2 H+ + 2 NADPH + 3-hydroxy-3-methylglutaryl-CoA -> 2 NADP(+) + CoA + (R)-mevalonate | cytoplasm | - | HMG2 | -
r_0735: mevalonate kinase (atp) | ATP + (R)-mevalonate -> H+ + ADP + (R)-5-phosphomevalonic acid | cytoplasm | - | ERG12 | -
r_0904: phosphomevalonate kinase | ATP + (R)-5-phosphomevalonic acid -> ADP + (R)-5-diphosphomevalonic acid | cytoplasm | - | ERG8 | -
r_0739: mevalonate pyrophoshate decarboxylase | ATP + (R)-5-diphosphomevalonic acid -> phosphate + CO2 + ADP + isopentenyl diphosphate | cytoplasm | - | MVD1 | -
r_0355: dimethylallyltranstransferase | isopentenyl diphosphate + prenyl diphosphate(3-) -> diphosphate + geranyl diphosphate | cytoplasm | - | ERG20 | -
r_0462: geranyltranstransferase | geranyl diphosphate + isopentenyl diphosphate -> diphosphate + farnesyl diphosphate | cytoplasm | - | ERG20 | -
r_0373: farnesyltranstransferase | isopentenyl diphosphate + farnesyl diphosphate -> diphosphate + geranylgeranyl diphosphate | cytoplasm | - | BTS1 | -
r_0461: geranylgeranyltranstransferase | isopentenyl diphosphate + geranylgeranyl diphosphate -> diphosphate + pentaprenyl diphosphate | cytoplasm | - | - | -
r_1012: squalene synthase | H+ + NADPH + 2 farnesyl diphosphate -> NADP(+) + 2 diphosphate + squalene | cytoplasm | - | ERG9 | -
r_4669_1: dehydrodolichyl diphosphate synthase | 13 isopentenyl diphosphate + farnesyl diphosphate -> 13 diphosphate + Dehydrodolichol diphosphate | cytoplasm | - | SRT1 | -
r_4670: polyprenyl diphosphate phosphatase | Dehydrodolichol diphosphate -> diphosphate + di-trans-poly-cis-polyprenol | cytoplasm | - | - | -
r_4671: polyprenol reductase | NADPH + di-trans-poly-cis-polyprenol -> NADP(+) + dolichol | cytoplasm | - | - | -
r_0360: dolichol kinase | CTP + dolichol -> H+ + CDP + dolichyl phosphate | cytoplasm | - | SEC59 | -
r_0792: nucleoside diphosphatase | H2O + CDP -> H+ + phosphate + CMP | cytoplasm | - | YND1 | -
r_0795: nucleoside diphosphate kinase | ATP + CDP -> ADP + CTP | cytoplasm | - | YNK1 | -
r_0274: choline phosphate cytididyltransferase | H+ + choline phosphate + CTP -> diphosphate + CDP-choline | cytoplasm | - | PCT1 | -
r_0736: mevalonate kinase (ctp) | CTP + (R)-mevalonate -> H+ + CDP + (R)-5-phosphomevalonic acid | cytoplasm | - | ERG12 | -
r_0806: nucleoside triphosphatase | H2O + CTP -> H+ + phosphate + CDP | cytoplasm | - | YND1 | -
r_0885: phosphoethanolamine cytidyltransferase | H+ + CTP + O-phosphoethanolamine -> diphosphate + CDP-ethanolamine | cytoplasm | - | ECT1 | -
r_4672: Dolichol kinase | CTP + dolichol -> CDP + dolichyl phosphate | cytoplasm | - | SEC59 | -
r_4673: UDP-N-acetyl-glucosamine-1-P transferase | UDP-N-acetyl-alpha-D-glucosamine + dolichyl phosphate -> UMP + N-acetyl-D-diglucosaminyldiphosphodolichol | cytoplasm | - | ALG7 | -
r_0078_1: 5'-nucleotidase (UMP) | H2O + UMP -> phosphate + uridine | cytoplasm | - | PHM8 | -
r_1077_1: uridine kinase (ATP:uridine) | ATP + uridine -> H+ + ADP + UMP | cytoplasm | - | DAS2 | -
r_0078_2: 5'-nucleotidase (UMP) | H2O + UMP -> phosphate + uridine | cytoplasm | - | SDT1 | -
r_1077_2: uridine kinase (ATP:uridine) | ATP + uridine -> H+ + ADP + UMP | cytoplasm | - | URK1 | -
r_1072: UMP kinase | ATP + UMP -> UDP + ADP | cytoplasm | - | URA6 | -
r_1078_1: uridine kinase (GTP:uridine) | uridine + GTP -> H+ + UMP + GDP | cytoplasm | - | DAS2 | -
r_1078_2: uridine kinase (GTP:uridine) | uridine + GTP -> H+ + UMP + GDP | cytoplasm | - | URK1 | -
r_2031: pyrimidine-nucleoside phosphorylase (uracil) | phosphate + uridine <-> uracil + alpha-D-ribose 1-phosphate(2-) | cytoplasm | - | - | -
r_1074: uracil phosphoribosyltransferase | PRPP + uracil -> UMP + diphosphate | cytoplasm | - | FUR1 | -
r_1095_1_fwd: yUMP synthetase | uracil + ribose-5-phosphate -> H2O + pseudouridine 5'-phosphate | cytoplasm | - | DEG1 | -
r_1095_1_rvs: yUMP synthetase | H2O + pseudouridine 5'-phosphate -> uracil + ribose-5-phosphate | cytoplasm | - | DEG1 | -
r_0916_2: phosphoribosylpyrophosphate synthetase | ATP + ribose-5-phosphate -> H+ + AMP + PRPP | cytoplasm | - | PRS1 and PRS3 | -
r_0527: guanine phosphoribosyltransferase | PRPP + guanine -> GMP + diphosphate | cytoplasm | - | HPT1 | -
r_0774: NAPRtase | H+ + PRPP + nicotinate -> diphosphate + nicotinic acid D-ribonucleotide | cytoplasm | - | NPT1 | -
r_0785_1: nicotinate-nucleotide adenylyltransferase | H+ + ATP + nicotinic acid D-ribonucleotide -> diphosphate + deamido-NAD(+) | cytoplasm | - | NMA2 | -
r_0768: NAD synthase | H2O + L-glutamine + ATP + deamido-NAD(+) -> H+ + NAD + L-glutamate + AMP + diphosphate | cytoplasm | - | QNS1 | -
r_4212_1_rvs: D-ribulose 5-phosphate,D-glyceraldehyde 3-phosphate pyridoxal 5-phosphate-lyase | H+ + 3 H2O + phosphate + L-glutamate + pyridoxal 5'-phosphate -> D-ribulose 5-phosphate + L-glutamine + glyceraldehyde 3-phosphate | cytoplasm | - | SNZ3 | - Closed in the default model.
r_4212_1_fwd: D-ribulose 5-phosphate,D-glyceraldehyde 3-phosphate pyridoxal 5-phosphate-lyase | D-ribulose 5-phosphate + L-glutamine + glyceraldehyde 3-phosphate -> H+ + 3 H2O + phosphate + L-glutamate + pyridoxal 5'-phosphate | cytoplasm | - | SNZ3 | -
r_4212_2_rvs: D-ribulose 5-phosphate,D-glyceraldehyde 3-phosphate pyridoxal 5-phosphate-lyase | H+ + 3 H2O + phosphate + L-glutamate + pyridoxal 5'-phosphate -> D-ribulose 5-phosphate + L-glutamine + glyceraldehyde 3-phosphate | cytoplasm | - | SNZ2 | - Closed in the default model.
r_4212_2_fwd: D-ribulose 5-phosphate,D-glyceraldehyde 3-phosphate pyridoxal 5-phosphate-lyase | D-ribulose 5-phosphate + L-glutamine + glyceraldehyde 3-phosphate -> H+ + 3 H2O + phosphate + L-glutamate + pyridoxal 5'-phosphate | cytoplasm | - | SNZ2 | -
r_4226_rvs: L-Alanine:2-oxoglutarate aminotransferase | pyruvate + L-glutamate -> 2-oxoglutarate + L-alanine | cytoplasm | - | ALT2 | -
r_1054_rvs: triose-phosphate isomerase | glyceraldehyde 3-phosphate -> dihydroxyacetone phosphate | cytoplasm | - | TPI1 | -
r_0491_1: glycerol-3-phosphate dehydrogenase (NAD) | H+ + NADH + dihydroxyacetone phosphate -> NAD + glycerol 3-phosphate | cytoplasm | - | GPD1 | -
r_0491_2: glycerol-3-phosphate dehydrogenase (NAD) | H+ + NADH + dihydroxyacetone phosphate -> NAD + glycerol 3-phosphate | cytoplasm | - | GPD2 | -
r_1054_fwd: triose-phosphate isomerase | dihydroxyacetone phosphate -> glyceraldehyde 3-phosphate | cytoplasm | - | TPI1 | -
r_4211_1_fwd: D-ribose 5-phosphate,D-glyceraldehyde 3-phosphate pyridoxal 5-phosphate-lyase (glutamine-hydrolyzing) | L-glutamine + glyceraldehyde 3-phosphate + aldehydo-D-ribose 5-phosphate -> H+ + 3 H2O + phosphate + L-glutamate + pyridoxal 5'-phosphate | cytoplasm | - | SNO3 | -
r_4211_2_fwd: D-ribose 5-phosphate,D-glyceraldehyde 3-phosphate pyridoxal 5-phosphate-lyase (glutamine-hydrolyzing) | L-glutamine + glyceraldehyde 3-phosphate + aldehydo-D-ribose 5-phosphate -> H+ + 3 H2O + phosphate + L-glutamate + pyridoxal 5'-phosphate | cytoplasm | - | SNO2 | -
r_1936: methylglyoxal synthase | dihydroxyacetone phosphate -> phosphate + methylglyoxal | cytoplasm | - | - | -
r_0688_1: L-lactaldehyde:NADP+ 1-oxidoreductase | H+ + NADPH + methylglyoxal -> NADP(+) + (S)-lactaldehyde | cytoplasm | - | GRE3 | -
r_0696: lactaldehyde dehydrogenase | NAD + H2O + (S)-lactaldehyde -> 2 H+ + NADH + (S)-lactate | cytoplasm | - | GRE2 | -
r_0688_2: L-lactaldehyde:NADP+ 1-oxidoreductase | H+ + NADPH + methylglyoxal -> NADP(+) + (S)-lactaldehyde | cytoplasm | - | GRE2 | -
r_0697: lactoylglutathione lyase | methylglyoxal + glutathione -> (R)-S-lactoylglutathione | cytoplasm | - | GLO1 | -
r_0553: hydroxyacylglutathione hydrolase | H2O + (R)-S-lactoylglutathione -> (R)-lactate + H+ + glutathione | cytoplasm | - | GLO2 | -
r_4236_1_fwd: (R)-lactate hydro-lyase | (R)-lactate + H+ -> H2O + methylglyoxal | cytoplasm | - | HSP31 | -
r_4236_1_rvs: (R)-lactate hydro-lyase | H2O + methylglyoxal -> (R)-lactate + H+ | cytoplasm | - | HSP31 | -
r_4236_2_fwd: (R)-lactate hydro-lyase | (R)-lactate + H+ -> H2O + methylglyoxal | cytoplasm | - | SNO4 | -
r_4236_2_rvs: (R)-lactate hydro-lyase | H2O + methylglyoxal -> (R)-lactate + H+ | cytoplasm | - | SNO4 | -
r_4236_3_fwd: (R)-lactate hydro-lyase | (R)-lactate + H+ -> H2O + methylglyoxal | cytoplasm | - | HSP33 | -
r_4236_3_rvs: (R)-lactate hydro-lyase | H2O + methylglyoxal -> (R)-lactate + H+ | cytoplasm | - | HSP33 | -
r_4236_4_fwd: (R)-lactate hydro-lyase | (R)-lactate + H+ -> H2O + methylglyoxal | cytoplasm | - | HSP32 | -
r_4236_4_rvs: (R)-lactate hydro-lyase | H2O + methylglyoxal -> (R)-lactate + H+ | cytoplasm | - | HSP32 | -
r_0483_1_fwd: glutathione peridoxase | hydrogen peroxide + 2 glutathione -> 2 H2O + glutathione disulfide | cytoplasm | - | URE2 | -
r_0481_1: glutathione oxidoreductase | H+ + NADPH + glutathione disulfide -> NADP(+) + 2 glutathione | cytoplasm | - | GRX1 and GLR1 | -
r_0483_2_fwd: glutathione peridoxase | hydrogen peroxide + 2 glutathione -> 2 H2O + glutathione disulfide | cytoplasm | - | GPX2 | -
r_0481_2: glutathione oxidoreductase | H+ + NADPH + glutathione disulfide -> NADP(+) + 2 glutathione | cytoplasm | - | GRX3 and GLR1 | -
r_0483_3_fwd: glutathione peridoxase | hydrogen peroxide + 2 glutathione -> 2 H2O + glutathione disulfide | cytoplasm | - | GRX1 | -
r_0481_3: glutathione oxidoreductase | H+ + NADPH + glutathione disulfide -> NADP(+) + 2 glutathione | cytoplasm | - | GRX2 and GLR1 | -
r_0483_4_fwd: glutathione peridoxase | hydrogen peroxide + 2 glutathione -> 2 H2O + glutathione disulfide | cytoplasm | - | GRX2 | -
r_0481_4: glutathione oxidoreductase | H+ + NADPH + glutathione disulfide -> NADP(+) + 2 glutathione | cytoplasm | - | GRX4 and GLR1 | -
r_0483_5_fwd: glutathione peridoxase | hydrogen peroxide + 2 glutathione -> 2 H2O + glutathione disulfide | cytoplasm | - | HYR1 | -
r_0483_1_rvs: glutathione peridoxase | 2 H2O + glutathione disulfide -> hydrogen peroxide + 2 glutathione | cytoplasm | - | URE2 | - Closed in the default model.
r_0483_6_fwd: glutathione peridoxase | hydrogen peroxide + 2 glutathione -> 2 H2O + glutathione disulfide | cytoplasm | - | GPX1 | -
r_0483_2_rvs: glutathione peridoxase | 2 H2O + glutathione disulfide -> hydrogen peroxide + 2 glutathione | cytoplasm | - | GPX2 | - Closed in the default model.
r_4171: (5-glutamyl)-peptide:amino-acid 5-glutamyltransferase | H2O + glutathione -> L-glutamate + L-cysteinylglycine | cytoplasm | - | DUG2 and DUG3 | -
r_4188: Glutathione-specific gamma-glutamylcyclotransferase (Gamma-GCG) (EC 4.3.2.-) | glutathione -> L-cysteinylglycine + 5-oxo-L-proline | cytoplasm | - | GCG1 | -
r_4205: 5-oxo-L-proline amidohydrolase (ATP-hydrolysing) | 2 H2O + ATP + 5-oxo-L-proline -> H+ + phosphate + L-glutamate + ADP | cytoplasm | - | OXP1 | -
r_4200_1_fwd: Glutathione S-transferase 1 (EC 2.5.1.18) (GST-I) | glutathione + RX -> HX + R-S-glutathione | cytoplasm | - | GTO3 | -
r_4200_1_rvs: Glutathione S-transferase 1 (EC 2.5.1.18) (GST-I) | HX + R-S-glutathione -> glutathione + RX | cytoplasm | - | GTO3 | -
r_4200_2_fwd: Glutathione S-transferase 1 (EC 2.5.1.18) (GST-I) | glutathione + RX -> HX + R-S-glutathione | cytoplasm | - | ECM4 | -
r_4200_2_rvs: Glutathione S-transferase 1 (EC 2.5.1.18) (GST-I) | HX + R-S-glutathione -> glutathione + RX | cytoplasm | - | ECM4 | -
r_4208_fwd: glutathione:dehydroascorbate oxidoreductase | 2 glutathione + dehydroascorbate -> glutathione disulfide + ascorbate | cytoplasm | - | ECM4 | -
r_0483_3_rvs: glutathione peridoxase | 2 H2O + glutathione disulfide -> hydrogen peroxide + 2 glutathione | cytoplasm | - | GRX1 | - Closed in the default model.
r_0483_4_rvs: glutathione peridoxase | 2 H2O + glutathione disulfide -> hydrogen peroxide + 2 glutathione | cytoplasm | - | GRX2 | - Closed in the default model.
r_0483_5_rvs: glutathione peridoxase | 2 H2O + glutathione disulfide -> hydrogen peroxide + 2 glutathione | cytoplasm | - | HYR1 | - Closed in the default model.
r_0483_6_rvs: glutathione peridoxase | 2 H2O + glutathione disulfide -> hydrogen peroxide + 2 glutathione | cytoplasm | - | GPX1 | - Closed in the default model.
r_4208_rvs: glutathione:dehydroascorbate oxidoreductase | glutathione disulfide + ascorbate -> 2 glutathione + dehydroascorbate | cytoplasm | - | ECM4 | -
r_0250: carbamoyl-phosphate synthase (glutamine-hydrolysing) | H2O + L-glutamine + 2 ATP + bicarbonate -> 2 H+ + phosphate + L-glutamate + 2 ADP + carbamoyl phosphate | cytoplasm | - | URA2 and CPA2 and CPA1 | -
r_0214: aspartate carbamoyltransferase | L-aspartate + carbamoyl phosphate -> H+ + phosphate + N-carbamoyl-L-aspartate | cytoplasm | - | URA2 | -
r_0349_rvs: dihydroorotase | H+ + N-carbamoyl-L-aspartate -> H2O + (S)-dihydroorotate | cytoplasm | - | URA4 | -
r_0349_fwd: dihydroorotase | H2O + (S)-dihydroorotate -> H+ + N-carbamoyl-L-aspartate | cytoplasm | - | URA4 | -
r_0306_1: CTP synthase (glutamine) | H2O + L-glutamine + ATP + UTP -> 2 H+ + phosphate + L-glutamate + ADP + CTP | cytoplasm | - | URA7 | -
r_0306_2: CTP synthase (glutamine) | H2O + L-glutamine + ATP + UTP -> 2 H+ + phosphate + L-glutamate + ADP + CTP | cytoplasm | - | URA8 | -
r_0475_1: glutaminase | H2O + L-glutamine -> ammonium + L-glutamate | cytoplasm | - | SNO3 | -
r_0475_2: glutaminase | H2O + L-glutamine -> ammonium + L-glutamate | cytoplasm | - | SNO2 | -
r_0915: phosphoribosylpyrophosphate amidotransferase | H2O + L-glutamine + PRPP -> L-glutamate + diphosphate + 5-phosphoribosylamine | cytoplasm | - | ADE4 | -
r_0914: phosphoribosylglycinamidine synthetase | ATP + L-glycine + 5-phosphoribosylamine -> H+ + phosphate + ADP + 5-phospho-ribosyl-glycineamide | cytoplasm | - | ADE57 | -
r_0785_2: nicotinate-nucleotide adenylyltransferase | H+ + ATP + nicotinic acid D-ribonucleotide -> diphosphate + deamido-NAD(+) | cytoplasm | - | NMA1 | -
r_0786: nicotinate-nucleotide diphosphorylase (carboxylating) | 2 H+ + PRPP + quinolinate -> CO2 + diphosphate + nicotinic acid D-ribonucleotide | cytoplasm | - | BNA6 | -
r_1091: xanthine phosphoribosyltransferase | PRPP + 9H-xanthine -> diphosphate + xanthosine-5-phosphate | cytoplasm | - | XPT1 | -
r_0916_3: phosphoribosylpyrophosphate synthetase | ATP + ribose-5-phosphate -> H+ + AMP + PRPP | cytoplasm | - | PRS1 and PRS4 | -
r_0916_4: phosphoribosylpyrophosphate synthetase | ATP + ribose-5-phosphate -> H+ + AMP + PRPP | cytoplasm | - | PRS2 and PRS5 | -
r_0916_5: phosphoribosylpyrophosphate synthetase | ATP + ribose-5-phosphate -> H+ + AMP + PRPP | cytoplasm | - | PRS4 and PRS5 | -
r_0982_rvs: ribose-5-phosphate isomerase | ribose-5-phosphate -> D-ribulose 5-phosphate | cytoplasm | - | RKI1 | -
r_1095_2_fwd: yUMP synthetase | uracil + ribose-5-phosphate -> H2O + pseudouridine 5'-phosphate | cytoplasm | - | PUS2 | -
r_1095_2_rvs: yUMP synthetase | H2O + pseudouridine 5'-phosphate -> uracil + ribose-5-phosphate | cytoplasm | - | PUS2 | -
r_1095_3_fwd: yUMP synthetase | uracil + ribose-5-phosphate -> H2O + pseudouridine 5'-phosphate | cytoplasm | - | PUS4 | -
r_1095_3_rvs: yUMP synthetase | H2O + pseudouridine 5'-phosphate -> uracil + ribose-5-phosphate | cytoplasm | - | PUS4 | -
r_1095_4_fwd: yUMP synthetase | uracil + ribose-5-phosphate -> H2O + pseudouridine 5'-phosphate | cytoplasm | - | PUS1 | -
r_1095_4_rvs: yUMP synthetase | H2O + pseudouridine 5'-phosphate -> uracil + ribose-5-phosphate | cytoplasm | - | PUS1 | -
r_4045: uridine hydrolase | H2O + uridine -> uracil + D-ribose | cytoplasm | - | URH1 | -
r_0969: ribokinase | ATP + D-ribose -> H+ + ADP + ribose-5-phosphate | cytoplasm | - | RBK1 | -
r_4674: UDP-GlcNAc transferase | UDP-N-acetyl-alpha-D-glucosamine + N-acetyl-D-diglucosaminyldiphosphodolichol -> UDP + N,N-diacetylchitobiosyldiphosphodolichol | cytoplasm | - | ALG14 and ALG13 | -
r_4675: Mannosyltransferase | GDP-alpha-D-mannose + N,N-diacetylchitobiosyldiphosphodolichol -> GDP + alpha-D-mannosyldiacetylchitobiosyldiphosphodolichol | cytoplasm | - | ALG1 | -
r_4676: alpha-1,3-mannosyltransferase | GDP-alpha-D-mannose + alpha-D-mannosyldiacetylchitobiosyldiphosphodolichol -> GDP + Mannose(2)GlucoseNAc(2)-PP-dolichol | cytoplasm | - | ALG2 | -
r_4677: alpha-1,6-mannosyltransferase | GDP-alpha-D-mannose + Mannose(2)GlucoseNAc(2)-PP-dolichol -> GDP + Mannose(3)GlucoseNAc(2)-PP-dolichol | cytoplasm | - | ALG2 | -
r_4678: alpha-1,2-mannosyltransferase | GDP-alpha-D-mannose + Mannose(3)GlucoseNAc(2)-PP-dolichol -> GDP + Mannose(4)GlucoseNAc(2)-PP-dolichol | cytoplasm | - | ALG11 | -
r_4679: alpha-1,2-mannosyltransferase | GDP-alpha-D-mannose + Mannose(4)GlucoseNAc(2)-PP-dolichol -> GDP + Mannose(5)GlucoseNAc(2)-PP-dolichol | cytoplasm | - | ALG11 | -
r_4686: UDPglucose:dolichyl-phosphate beta-D-glucosyltransferase | UDP-D-glucose + dolichyl phosphate -> UDP + dolichyl beta-D-glucosyl phosphate | cytoplasm | - | ALG5 | -
r_4669_2: dehydrodolichyl diphosphate synthase | 13 isopentenyl diphosphate + farnesyl diphosphate -> 13 diphosphate + Dehydrodolichol diphosphate | cytoplasm | - | RER2 | -
r_0667_fwd: isopentenyl-diphosphate D-isomerase | isopentenyl diphosphate -> prenyl diphosphate(3-) | cytoplasm | - | IDI1 | -
r_0667_rvs: isopentenyl-diphosphate D-isomerase | prenyl diphosphate(3-) -> isopentenyl diphosphate | cytoplasm | - | IDI1 | -
r_0737: mevalonate kinase (gtp) | GTP + (R)-mevalonate -> H+ + GDP + (R)-5-phosphomevalonic acid | cytoplasm | - | ERG12 | -
r_0738: mevalonate kinase (UTP) | UTP + (R)-mevalonate -> H+ + UDP + (R)-5-phosphomevalonic acid | cytoplasm | - | ERG12 | -
r_0558_2: hydroxymethylglutaryl CoA reductase | 2 H+ + 2 NADPH + 3-hydroxy-3-methylglutaryl-CoA -> 2 NADP(+) + CoA + (R)-mevalonate | cytoplasm | - | HMG1 | -
r_0716_1: malate synthase | H2O + acetyl-CoA + glyoxylate -> H+ + CoA + (S)-malate | cytoplasm | - | DAL7 | -
r_0716_2: malate synthase | H2O + acetyl-CoA + glyoxylate -> H+ + CoA + (S)-malate | cytoplasm | - | MLS1 | -
r_0992_1: serine O-acetyltransferase | acetyl-CoA + L-serine -> CoA + O-acetyl-L-serine | cytoplasm | - | NAT1 and NAT2 and ARD1 | -
r_0992_2: serine O-acetyltransferase | acetyl-CoA + L-serine -> CoA + O-acetyl-L-serine | cytoplasm | - | NAT1 and NAT2 | -
r_1739: diamine transaminase | acetyl-CoA + spermine -> H+ + CoA + N(1)-acetylspermine | cytoplasm | - | PAA1 | -
r_0936: poylamine oxidase | H2O + oxygen + N(1)-acetylspermine -> 3-aminopropanal + hydrogen peroxide + N(1)-acetylspermidine | cytoplasm | - | FMS1 | -
r_0172_1: aldehyde dehydrogenase (3-aminopropanal, NAD) | NAD + H2O + 3-aminopropanal -> 2 H+ + NADH + beta-alanine | cytoplasm | - | HFD1 | -
r_0172_2: aldehyde dehydrogenase (3-aminopropanal, NAD) | NAD + H2O + 3-aminopropanal -> 2 H+ + NADH + beta-alanine | cytoplasm | - | ALD3 | -
r_0172_3: aldehyde dehydrogenase (3-aminopropanal, NAD) | NAD + H2O + 3-aminopropanal -> 2 H+ + NADH + beta-alanine | cytoplasm | - | ALD2 | -
r_0929: polyamine oxidase | H2O + oxygen + N(1)-acetylspermidine -> 3-aminopropanal + hydrogen peroxide + N-acetylputrescine | cytoplasm | - | FMS1 | -